Pathway: Riboflavin metabolism - Pseudoalteromonas sp. A25
KEGG pathway psaz00740
Organism: Pseudoalteromonas sp. A25 (Prokaryotes > Bacteria > other Gammaproteobacteria > Pseudoalteromonas)
The steps and any description are KEGG's general ones. This genome's genes are matched to them by orthology.
Class: Metabolism > Metabolism of cofactors and vitamins

Riboflavin biosynthesis, plants and bacteria, GTP => riboflavin/FMN/FAD (module M00125, complete in this genome)
(1) GTP => 2,5-Diamino-6-(5-phospho-D-ribosylamino)pyrimidin-4(3H)-one. GTP + 4 H2O <=> Formate + 2,5-Diamino-6-(5-phospho-D-ribosylamino)pyrimidin-4(3H)-one + 2 Orthophosphate (R00425, EC 3.5.4.25). Catalysed by GTP cyclohydrolase II: ribA (PA25_07240); 3,4-dihydroxy 2-butanone 4-phosphate synthase / GTP cyclohydrolase II: ribBA (PA25_24220).
(2) 2,5-Diamino-6-(5-phospho-D-ribosylamino)pyrimidin-4(3H)-one => 5-Amino-6-(5'-phosphoribosylamino)uracil. 2,5-Diamino-6-(5-phospho-D-ribosylamino)pyrimidin-4(3H)-one + H2O <=> 5-Amino-6-(5'-phosphoribosylamino)uracil + Ammonia (R03459, EC 3.5.4.26). Catalysed by diaminohydroxyphosphoribosylaminopyrimidine deaminase / 5-amino-6-(5-phosphoribosylamino)uracil reductase: ribD (PA25_24240).
(3) 5-Amino-6-(5'-phosphoribosylamino)uracil => 5-Amino-6-(5'-phospho-D-ribitylamino)uracil. 5-Amino-6-(5'-phospho-D-ribitylamino)uracil + NADP+ <=> 5-Amino-6-(5'-phosphoribosylamino)uracil + NADPH + H+ (R03458, EC 1.1.1.193). Catalysed by diaminohydroxyphosphoribosylaminopyrimidine deaminase / 5-amino-6-(5-phosphoribosylamino)uracil reductase: ribD.
(4) 5-Amino-6-(5'-phospho-D-ribitylamino)uracil => 5-Amino-6-(1-D-ribitylamino)uracil. 5-Amino-6-(5'-phospho-D-ribitylamino)uracil + H2O <=> 5-Amino-6-(1-D-ribitylamino)uracil + Orthophosphate (R07280, EC 3.1.3.104). Catalysed by FMN hydrolase / 5-amino-6-(5-phospho-D-ribitylamino)uracil phosphatase: PA25_00670.
(5) New starting compound: D-Ribulose 5-phosphate => L-3,4-Dihydroxybutan-2-one 4-phosphate. D-Ribulose 5-phosphate <=> L-3,4-Dihydroxybutan-2-one 4-phosphate + Formate (R07281, EC 4.1.99.12). Catalysed by 3,4-dihydroxy 2-butanone 4-phosphate synthase / GTP cyclohydrolase II: ribBA.
(6) 5-Amino-6-(1-D-ribitylamino)uracil + L-3,4-Dihydroxybutan-2-one 4-phosphate => 6,7-Dimethyl-8-(D-ribityl)lumazine. 5-Amino-6-(1-D-ribitylamino)uracil + L-3,4-Dihydroxybutan-2-one 4-phosphate <=> 6,7-Dimethyl-8-(D-ribityl)lumazine + 2 H2O + Orthophosphate (R04457, EC 2.5.1.78). Catalysed by 6,7-dimethyl-8-ribityllumazine synthase: ribH (PA25_24210).
(7) 6,7-Dimethyl-8-(D-ribityl)lumazine => Riboflavin. 2 6,7-Dimethyl-8-(D-ribityl)lumazine <=> Riboflavin + 5-Amino-6-(1-D-ribitylamino)uracil (R00066, EC 2.5.1.9). Catalysed by riboflavin synthase: ribC (PA25_17130), PA25_24230.
(8) Riboflavin => FMN. ATP + Riboflavin <=> ADP + FMN (R00549, EC 2.7.1.26). Catalysed by riboflavin kinase / FMN adenylyltransferase: ribF (PA25_09200).
(9) FMN => FAD. ATP + FMN <=> Diphosphate + FAD (R00161, EC 2.7.7.2). Catalysed by riboflavin kinase / FMN adenylyltransferase: ribF.

Further reactions
* FMN => Riboflavin. FMN + H2O <=> Riboflavin + Orthophosphate (R00548, EC 3.1.3.102). Catalysed by FMN hydrolase / 5-amino-6-(5-phospho-D-ribitylamino)uracil phosphatase: PA25_00670.
* Riboflavin => Reduced riboflavin. Reduced riboflavin + NADP+ <=> Riboflavin + NADPH + H+ (R05707, EC 1.5.1.41). Catalysed by NAD(P)H-flavin reductase: fre (PA25_00800).
* FMN => Reduced FMN. Reduced FMN + NAD+ <=> FMN + NADH + H+ (R05705, EC 1.5.1.41). Catalysed by NAD(P)H-flavin reductase: fre.
* Dimethylallyl phosphate + Reduced FMN => Prenylated FMNH2. Dimethylallyl phosphate + Reduced FMN <=> Prenylated FMNH2 + Orthophosphate (R11225, EC 2.5.1.129). Catalysed by flavin prenyltransferase: ubiX (PA25_04970).
* Riboflavin => Reduced riboflavin. Reduced riboflavin + NAD+ <=> Riboflavin + NADH + H+ (R09750, EC 1.5.1.41). Catalysed by NAD(P)H-flavin reductase: fre.
* Dimethylallyl diphosphate => Dimethylallyl phosphate. Dimethylallyl diphosphate + H2O <=> Dimethylallyl phosphate + Orthophosphate (R12896, EC 3.6.1.-). Catalysed by ADP-ribose diphosphatase: PA25_04790.

Modules complete in this genome
* Riboflavin biosynthesis, plants and bacteria, GTP => riboflavin/FMN/FAD (M00125)
